A KEGG organism pathway
Organism: Sphingobium sp. RAC03 (Prokaryotes > Bacteria > Alphaproteobacteria > Sphingobium)
The steps and any description are KEGG's general ones. This genome's genes are matched to them by orthology.

[Reaction sequence 1]
Step 1: Propanoyl-CoA => (S)-Methylmalonyl-CoA. ATP + Propanoyl-CoA + HCO3- <=> ADP + Orthophosphate + (S)-Methylmalonyl-CoA (R01859, EC 6.4.1.3). Catalysed by propionyl-CoA carboxylase alpha subunit: BSY17_264; propionyl-CoA carboxylase beta subunit: BSY17_269.
Step 2: (S)-Methylmalonyl-CoA => (R)-Methylmalonyl-CoA. (R)-Methylmalonyl-CoA <=> (S)-Methylmalonyl-CoA (R02765, EC 5.1.99.1). Catalysed by methylmalonyl-CoA/ethylmalonyl-CoA epimerase: mce (BSY17_268).
Step 3: (R)-Methylmalonyl-CoA <=> Succinyl-CoA (R00833, EC 5.4.99.2). Catalysed by methylmalonyl-CoA mutase: BSY17_267.

[Reaction sequence 2 (genes listed for only part of it)]
Step 1: Acetyl-CoA => Acetoacetyl-CoA. 2 Acetyl-CoA <=> CoA + Acetoacetyl-CoA (R00238, EC 2.3.1.16, 2.3.1.9). Catalysed by acetyl-CoA C-acetyltransferase: BSY17_263, BSY17_3844, BSY17_3804, BSY17_3807, BSY17_2695.
Step 2: Acetoacetyl-CoA => (R)-3-Hydroxybutanoyl-CoA. (R)-3-Hydroxybutanoyl-CoA + NADP+ <=> Acetoacetyl-CoA + NADPH + H+ (R01977, EC 1.1.1.36). Catalysed by acetoacetyl-CoA reductase: phbB (BSY17_643).
Step 3: (R)-3-Hydroxybutanoyl-CoA => Crotonoyl-CoA. Reaction R03027. No gene is listed for this step.
Step 4: Crotonoyl-CoA => (2S)-Ethylmalonyl-CoA. Reaction R09291. No gene is listed for this step.
Step 5: (2S)-Ethylmalonyl-CoA <=> (2R)-Ethylmalonyl-CoA (R09979, EC 5.1.99.1). Catalysed by methylmalonyl-CoA/ethylmalonyl-CoA epimerase: mce.
Step 6: (2R)-Ethylmalonyl-CoA => (2S)-Methylsuccinyl-CoA. Reaction R09292. No gene is listed for this step.
Step 7: (2S)-Methylsuccinyl-CoA => 2-Methylfumaryl-CoA. Reaction R09293. No gene is listed for this step.
Step 8: 2-Methylfumaryl-CoA => L-erythro-3-Methylmalyl-CoA. Reaction R05076. No gene is listed for this step.
Step 9: L-erythro-3-Methylmalyl-CoA => Propanoyl-CoA + Glyoxylate. Reaction R00934. No gene is listed for this step.
Step 10: Glyoxylate <=> L-Malyl-CoA. Reaction R00473. No gene is listed for this step.
Step 11: L-Malyl-CoA => (S)-Malate. L-Malyl-CoA + H2O <=> (S)-Malate + CoA (R10612, EC 3.1.2.30). Catalysed by (3S)-malyl-CoA thioesterase: BSY17_744.
Step 12: From the product of step 9: Propanoyl-CoA => (S)-Methylmalonyl-CoA. Reaction R01859 (BSY17_264, BSY17_269), as in step 1 of reaction sequence 1.
Step 13: (S)-Methylmalonyl-CoA => (R)-Methylmalonyl-CoA. Reaction R02765 (mce), as in step 2 of reaction sequence 1.
Step 14: (R)-Methylmalonyl-CoA => Succinyl-CoA. Reaction R00833 (BSY17_267), as in step 3 of reaction sequence 1.

[Reaction sequence 3 (genes listed for only part of it)]
Step 1: Acetyl-CoA + Oxaloacetate <=> Citrate. Citrate + CoA <=> Acetyl-CoA + H2O + Oxaloacetate (R00351, EC 2.3.3.1). Catalysed by citrate synthase: gltA (BSY17_3048).
Step 2: Citrate <=> cis-Aconitate. Citrate <=> cis-Aconitate + H2O (R01325, EC 4.2.1.3). Catalysed by aconitate hydratase: acnA (BSY17_2582).
Step 3: cis-Aconitate <=> Isocitrate. Isocitrate <=> cis-Aconitate + H2O (R01900, EC 4.2.1.3). Catalysed by aconitate hydratase: acnA.
Step 4: Isocitrate => Glyoxylate. Isocitrate <=> Succinate + Glyoxylate (R00479, EC 4.1.3.1). Catalysed by isocitrate/methylisocitrate lyase: BSY17_1991.
Step 5: Acetyl-CoA + Glyoxylate => (S)-Malate. (S)-Malate + CoA <=> Acetyl-CoA + H2O + Glyoxylate (R00472, EC 2.3.3.9). Catalysed by malate synthase: glcB (BSY17_593). Alternatively: L-Malyl-CoA <=> Acetyl-CoA + Glyoxylate (R00473). No gene is listed for this reaction. Then: Reaction R10612 (BSY17_744), as in step 11 of reaction sequence 2.
Step 6: (S)-Malate <=> Oxaloacetate. Reaction R00342. No gene is listed for this step.

[Further reactions]
- 2-Phosphoglycolate => Glycolate. 2-Phosphoglycolate + H2O <=> Glycolate + Orthophosphate (R01334, EC 3.1.3.18). Catalysed by phosphoglycolate phosphatase: BSY17_1088.
- Hydrogen peroxide => Oxygen. 2 Hydrogen peroxide <=> Oxygen + 2 H2O (R00009, EC 1.11.1.6). Catalysed by catalase: katA (BSY17_1845), BSY17_3228, BSY17_3754, BSY17_1389.
- Glycine => L-Serine. 5,10-Methylenetetrahydrofolate + Glycine + H2O <=> Tetrahydrofolate + L-Serine (R00945, EC 2.1.2.1). Catalysed by glycine hydroxymethyltransferase: BSY17_616.
- Hydroxypyruvate => D-Glycerate. D-Glycerate + NAD+ <=> Hydroxypyruvate + NADH + H+ (R01388, EC 1.1.1.26, 1.1.1.81). Catalysed by glyoxylate reductase: BSY17_2577; glyoxylate/hydroxypyruvate reductase: BSY17_3526.
- Hydroxypyruvate => D-Glycerate. D-Glycerate + NADP+ <=> Hydroxypyruvate + NADPH + H+ (R01392, EC 1.1.1.79, 1.1.1.81). Catalysed by glyoxylate/hydroxypyruvate reductase: BSY17_3526.
- D-Glycerate => 3-Phospho-D-glycerate. ATP + D-Glycerate <=> ADP + 3-Phospho-D-glycerate (R01514, EC 2.7.1.31). Catalysed by D-glycerate 3-kinase: BSY17_964.
- Glycine => Ammonia. Glycine + Tetrahydrofolate + NAD+ <=> 5,10-Methylenetetrahydrofolate + Ammonia + CO2 + NADH + H+ (R01221, EC 1.4.1.27). Catalysed by glycine cleavage system P protein (glycine dehydrogenase) subunit 1: BSY17_2307; glycine cleavage system P protein (glycine dehydrogenase) subunit 2: BSY17_2309; dihydrolipoyl dehydrogenase: lpdA (BSY17_2255), lpdA (BSY17_2934); glycine cleavage system T protein (aminomethyltransferase): gcvT (BSY17_2305); glycine cleavage system H protein: gcvH (BSY17_2306).
- Formate <=> CO2. Formate + NAD+ <=> H+ + CO2 + NADH (R00519, EC 1.17.1.9). Catalysed by formate dehydrogenase major subunit: BSY17_1019; formate dehydrogenase iron-sulfur subunit: BSY17_1020; formate dehydrogenase subunit delta: BSY17_1018; formate dehydrogenase subunit gamma: BSY17_1021.
- Glycolate <=> Glyoxylate. Glycolate + NADP+ <=> Glyoxylate + NADPH + H+ (R00465, EC 1.1.1.79). Catalysed by glyoxylate/hydroxypyruvate reductase: BSY17_3526.
- Glycolate <=> Glyoxylate. Glycolate + NAD+ <=> Glyoxylate + NADH + H+ (R00717, EC 1.1.1.26). Catalysed by glyoxylate reductase: BSY17_2577.
- L-Glutamate => L-Glutamine. ATP + L-Glutamate + Ammonia <=> ADP + Orthophosphate + L-Glutamine (R00253, EC 6.3.1.2). Catalysed by glutamine synthetase: glnA (BSY17_622).
- Acetate => Acetyl-CoA. ATP + Acetate + CoA <=> AMP + Diphosphate + Acetyl-CoA (R00235, EC 6.2.1.1). Catalysed by acetyl-CoA synthetase: acs (BSY17_1769), BSY17_3725, acs (BSY17_2554), acs (BSY17_1622).
- 4-Hydroxy-2-oxoglutarate <=> Pyruvate + Glyoxylate (R00470, EC 4.1.3.42). Catalysed by 2-dehydro-3-deoxyphosphogluconate aldolase / (4S)-4-hydroxy-2-oxoglutarate aldolase: eda (BSY17_2458).
- N-Formylderivatives => Formate. 10-Formyltetrahydrofolate + H2O <=> Formate + Tetrahydrofolate (R00944, EC 3.5.1.10). Catalysed by formyltetrahydrofolate deformylase: purU (BSY17_3535).
- meso-Tartaric acid <=> 2-Hydroxy-3-oxosuccinate. meso-Tartaric acid + NAD+ <=> 2-Hydroxy-3-oxosuccinate + NADH + H+ (R02545, EC 1.1.1.93). Catalysed by tartrate dehydrogenase/decarboxylase / D-malate dehydrogenase: BSY17_3505.
- (R,R)-Tartaric acid <=> 2-Hydroxy-3-oxosuccinate. (R,R)-Tartaric acid + NAD+ <=> 2-Hydroxy-3-oxosuccinate + NADH + H+ (R06180, EC 1.1.1.93). Catalysed by tartrate dehydrogenase/decarboxylase / D-malate dehydrogenase: BSY17_3505.

Name of this pathway: Glyoxylate and dicarboxylate metabolism - Sphingobium sp. RAC03
KEGG pathway sphr00630
Class: Metabolism > Carbohydrate metabolism

[Modules complete in this genome]
- Propanoyl-CoA metabolism, propanoyl-CoA => succinyl-CoA (M00741)
- Glycine cleavage system (M00621)
